Nitrogen metabolism in an organism that the file does not name
Subsystem of halo_keggmodel_30 (Halo-GEM), a genome-scale metabolic model of an organism that the file does not name. It holds 13 reactions and 17 genes.

1. L-glutamate:ferredoxin oxidoreductase (transaminating), EC 1.4.7.1
   2 L-Glutamate + 2 Oxidized ferredoxin <=> 2-Oxoglutarate + L-Glutamine + 2 H+ + 2 Reduced ferredoxin  (system)
   Genes: g2686 or g2685
   Note: Included by getKEGGModelFromOrganism (using HMMs)

2. L-glutamate:NAD+ oxidoreductase (transaminating), EC 1.4.1.14
   NAD+ + 2 L-Glutamate <=> NADH + 2-Oxoglutarate + L-Glutamine + H+  (system)
   Genes: g2687 or g2686 or g2685
   Note: Included by getKEGGModelFromOrganism (using HMMs)

3. L-Glutamate:NADP+ oxidoreductase (transaminating), EC 1.4.1.13
   NADP+ + 2 L-Glutamate <=> NADPH + 2-Oxoglutarate + L-Glutamine + H+  (system)
   Genes: g2687 or g2686 or g2685
   Note: Included by getKEGGModelFromOrganism (using HMMs)

4. L-glutamate:NAD+ oxidoreductase (deaminating), EC 1.4.1.2, 1.4.1.3
   H2O + NAD+ + L-Glutamate <=> NADH + Ammonia + 2-Oxoglutarate + H+  (system)
   Genes: g2828 or g3092
   Note: Included by getKEGGModelFromOrganism (using HMMs)

5. L-Glutamate:NADP+ oxidoreductase (deaminating), EC 1.4.1.3, 1.4.1.4, 1.4.1.13
   H2O + NADP+ + L-Glutamate <=> NADPH + Ammonia + 2-Oxoglutarate + H+  (system)
   Genes: g2687 or g2828 or g0536 or g2686 or g2685
   Note: Included by getKEGGModelFromOrganism (using HMMs)

6. nitrite:ferredoxin oxidoreductase, EC 1.7.7.2
   H2O + Nitrite + 2 Oxidized ferredoxin <=> 2 Reduced ferredoxin + Nitrate  (system)
   Genes: g2846
   Note: Included by getKEGGModelFromOrganism (using HMMs)

7. nitrite:acceptor oxidoreductase, EC 1.7.99.-
   H2O + Acceptor + Nitrite <=> Reduced acceptor + Nitrate  (system)
   Genes: g2846 or g0148 or g0147 or g0145
   Note: Included by getKEGGModelFromOrganism (using HMMs)

8. nitrite:quinone oxidoreductase, EC 1.7.5.1
   Nitrate + Hydroquinone (C15603) <=> H2O + Nitrite + Quinone  (system)
   Genes: g0148 or g0147 or g0145
   Note: Included by getKEGGModelFromOrganism (using HMMs)

9. ammonia:NAD+ oxidoreductase, EC 1.7.1.4, 1.7.1.15
   2 H2O + 3 NAD+ + Ammonia <=> 3 NADH + 3 H+ + Nitrite  (system)
   Genes: g2843 or g2844 or g2842
   Note: Included by getKEGGModelFromOrganism (using HMMs)

10. ammonia:ferricytochrome-c oxidoreductase, EC 1.7.2.2
   2 H2O + Ammonia + 6 Ferricytochrome c <=> 6 H+ + Nitrite + 6 Ferrocytochrome c  (system)
   Genes: g2713
   Note: Included by getKEGGModelFromOrganism (using HMMs)

11. ATP:carbamate phosphotransferase, EC 2.7.2.2, 6.3.5.5
   ADP + Carbamoyl phosphate => ATP + Carbamate  (system)
   Genes: g2283 or g2282
   Note: Included by getKEGGModelFromOrganism (using HMMs)

12. carbamate hydro-lyase, EC 3.5.1.110, 4.2.1.104
   Carbamate => CO2 + Ammonia  (system)
   Note: Included by getKEGGModelFromOrganism (using HMMs). Spontaneous reaction

13. carbonate hydro-lyase (carbon-dioxide-forming), EC 4.2.1.1
   H2O + CO2 => H+ + HCO3-  (system)
   Genes: g3877
   Note: Included by getKEGGModelFromOrganism (using HMMs)

Genes: g2686, g2685, g2687, g2828, g3092, g0536, g2843, g2844, g2842, g2846, g0148, g0147, g0145, g2283, g2282, g2713, g3877